AGORA2 Escherichia coli KTE127: Lipopolysaccharide biosynthesis
Organism: Escherichia coli KTE127
30 reactions and 33 genes.

1. 3-deoxy-D-manno-octulosonic-acid 8-phosphate synthease, reversible, EC 2.5.1.55
   D-Arabinose 5-phosphate + Water + Phosphoenolpyruvate ⇌ 3-Deoxy-D-manno-octulosonate 8-phosphate + hydrogenphosphate  (cytosol)
   Genes: A1YE_RS13685

2. 3-deoxy-manno-octulosonate-8-phosphatase, EC 3.1.3.45
   Water + 3-Deoxy-D-manno-octulosonate 8-phosphate → 3-Deoxy-D-manno-2-octulosonate + hydrogenphosphate  (cytosol)
   Genes: WP_000030006.1 or A1YE_RS02955

3. 3-deoxy-manno-octulosonate cytidylyltransferase, EC 2.7.7.38
   CTP + 3-Deoxy-D-manno-2-octulosonate → CMP-3-deoxy-D-manno-octulosonate + Diphosphate  (cytosol)
   Genes: (WP_000011612.1 or A1YE_RS04185 or A1YE_RS15635 or WP_000030749.1) or (A1YE_RS13020 or WP_000922446.1 or A1YE_RS19680)

4. 3-deoxy-D-manno-octulosonic acid transferase, EC 2.4.99.13
   CMP-3-deoxy-D-manno-octulosonate + KDO-lipid IV(A) ⇌ CMP + proton + KDO(2)-lipid IV(A)  (cytosol)

5. Endotoxin Synthesis (lauroyl transferase), EC 2.3.1.-
   Dodecanoyl-ACP (n-C12:0ACP) + KDO(2)-lipid IV(A) → acyl carrier protein + KDO(2)-lipid IV(A) with laurate  (cytosol)
   Genes: A1YE_RS10890 or A1YE_RS07525 or A1YE_RS15075

6. Endotoxin Synthesis (myristoyl transferase), EC 2.3.1.-
   KDO(2)-lipid IV(A) with laurate + Myristoyl-ACP (n-C14:0ACP) → acyl carrier protein + KDO(2)-lipid (A)  (cytosol)

7. heptosyltransferase I (LPS core synthesis), EC 2.4.1.-
   ADP-L-glycero-D-manno-heptose + KDO(2)-lipid (A) → ADP + proton + heptosyl-kdo2-lipidA  (cytosol)
   Genes: A1YE_RS00755

8. heptosyltransferase II (LPS core synthesis), EC 2.4.1.-
   ADP-L-glycero-D-manno-heptose + heptosyl-kdo2-lipidA → ADP + proton + heptosyl-heptosyl-kdo2-lipidA  (cytosol)
   Genes: A1YE_RS00760

9. LPS heptose kinase I (LPS core synthesis), EC 2.7.1.166
   ATP + heptosyl-heptosyl-kdo2-lipidA → ADP + proton + phospho-heptosyl-heptosyl-kdo2-lipidA  (cytosol)
   Genes: A1YE_RS00725

10. heptosyltransferase III (LPS core synthesis), EC 2.4.1.-
   ADP-L-glycero-D-manno-heptose + phospho-heptosyl-heptosyl-kdo2-lipidA → ADP + proton + heptosyl-phospho-heptosyl-heptosyl-kdo2-lipidA  (cytosol)
   Genes: A1YE_RS00715

11. LPS heptose kinase II (LPS core synthesis), EC 2.7.1.167
   ATP + heptosyl-phospho-heptosyl-heptosyl-kdo2-lipidA → ADP + proton + phospho-heptosyl-phospho-heptosyl-heptosyl-kdo2-lipidA  (cytosol)
   Genes: A1YE_RS00735

12. 3-deoxy-D-manno-octulosonic acid transferase III (LPS core biosynthesis), EC 2.4.99.12
   CMP-3-deoxy-D-manno-octulosonate + phospho-heptosyl-phospho-heptosyl-heptosyl-kdo2-lipidA → CMP + proton + kdo-phospho-heptosyl-phospho-heptosyl-heptosyl-kdo2-lipidA  (cytosol)

13. rhamnosyltransferase I (LPS core biosynthesis), EC 2.4.1.-
   dTDP-L-rhamnose + kdo-phospho-heptosyl-phospho-heptosyl-heptosyl-kdo2-lipidA → dTDP + proton + inner core oligosaccharide lipid A (E coli)  (cytosol)

14. glucosyltransferase I (LPS core synthesis), EC 2.4.1.-
   inner core oligosaccharide lipid A (E coli) + UDPglucose → glucosyl-inner core oligosaccharide lipid A + proton + UDP  (cytosol)
   Genes: A1YE_RS00720

15. galactosyltransferase I (LPS core synthesis), EC 2.4.1.-
   glucosyl-inner core oligosaccharide lipid A + UDPglucose → galactosyl-glucosyl-inner core oligosaccharide lipid A + proton + UDP  (cytosol)

16. glucosyltransferase II (LPS core synthesis), EC 2.4.1.-
   galactosyl-glucosyl-inner core oligosaccharide lipid A + UDPglucose → glucosyl-galactosyl-glucosyl-inner core oligosaccharide lipid A + proton + UDP  (cytosol)
   Genes: A1YE_RS00730

17. glucosyltransferase III (LPS core synthesis), EC 2.4.1.-
   glucosyl-galactosyl-glucosyl-inner core oligosaccharide lipid A + UDPglucose → glucosyl-glucosyl-galactosyl-glucosyl-inner core oligosaccharide lipid A + proton + UDP  (cytosol)

18. heptosyltransferase IV (LPS core synthesis), EC 2.4.1.56
   ADP-L-glycero-D-manno-heptose + glucosyl-glucosyl-galactosyl-glucosyl-inner core oligosaccharide lipid A → ADP + core oligosaccharide lipid A + proton  (cytosol)
   Genes: A1YE_RS00745

19. 3-deoxy-D-manno-octulosonic acid transferase, EC 2.4.99.12
   CMP-3-deoxy-D-manno-octulosonate + 2,3,23-Tetrakis(beta-hydroxymyristoyl)-D-glucosaminyl-1,6-beta-D-glucosamine 1,4-bisphosphate → CMP + proton + KDO-lipid IV(A)  (cytosol)

20. sedoheptulose 7-phosphate isomerase (reversible), EC 5.3.1.-
   Sedoheptulose 7-phosphate ⇌ D-Glycero-D-manno-heptose 7-phosphate  (cytosol)

21. D-glycero-D-manno-heptose 7-phosphate kinase, EC 2.7.1.167, 2.7.7.70
   ATP + D-Glycero-D-manno-heptose 7-phosphate → ADP + D-Glycero-D-manno-heptose 1,7-bisphosphate + proton  (cytosol)

22. D-glycero-D-manno-heptose 1,7-bisphosphate phosphatase, EC 3.1.3.82, 3.1.3.83
   D-Glycero-D-manno-heptose 1,7-bisphosphate + Water → D-Glycero-D-manno-heptose 1-phosphate + hydrogenphosphate  (cytosol)
   Genes: A1YE_RS19550 or WP_001309561.1

23. D-glycero-D-manno-hepose 1-phosphate adenyltransferase, EC 2.7.1.167, 2.7.7.70
   ATP + D-Glycero-D-manno-heptose 1-phosphate + proton → ADP-D-glycero-D-manno-heptose + Diphosphate  (cytosol)

24. ADP-D-glycero-D-manno-heptose epimerase, EC 5.1.3.20
   ADP-D-glycero-D-manno-heptose → ADP-L-glycero-D-manno-heptose  (cytosol)
   Genes: A1YE_RS00765 or WP_001309184.1

25. dTDP-4-dehydrorhamnose reductase, reversible, EC 1.1.1.133
   dTDP-4-dehydro-6-deoxy-L-mannose(2-) + proton + Nicotinamide adenine dinucleotide phosphate - reduced ⇌ dTDP-L-rhamnose + Nicotinamide adenine dinucleotide phosphate  (cytosol)

26. UDP-3-O-acetylglucosamine deacetylase, EC 3.5.1.108
   Water + UDP-3-O-(3-hydroxytetradecanoyl)-N-acetylglucosamine → Acetate + UDP-3-O-(3-hydroxytetradecanoyl)-D-glucosamine  (cytosol)
   Genes: WP_000595482.1 or A1YE_RS20055

27. UDP-3-O-(3-hydroxymyristoyl)glucosamine acyltransferase, EC 2.3.1.191
   (R)-3-Hydroxytetradecanoyl-[acyl-carrier protein] + UDP-3-O-(3-hydroxytetradecanoyl)-D-glucosamine → acyl carrier protein + proton + UDP-2,3-bis(3-hydroxytetradecanoyl)glucosamine  (cytosol)
   Genes: A1YE_RS19660

28. Lipid A disaccaride synthase, EC 2.4.1.182
   2,3-Bis(3-hydroxytetradecanoyl)-beta-D-glucosaminyl 1-phosphate + UDP-2,3-bis(3-hydroxytetradecanoyl)glucosamine → proton + Lipid A Disaccharide + UDP  (cytosol)
   Genes: WP_000139685.1 or A1YE_RS19645

29. Tetraacyldisaccharide 4kinase, EC 2.7.1.130
   ATP + Lipid A Disaccharide → ADP + proton + 2,3,23-Tetrakis(beta-hydroxymyristoyl)-D-glucosaminyl-1,6-beta-D-glucosamine 1,4-bisphosphate  (cytosol)
   Genes: WP_000570555.1 or A1YE_RS15650

30. UDP-sugar hydrolase, EC 3.6.1.45
   Water + UDP-2,3-bis(3-hydroxytetradecanoyl)glucosamine → 2 proton + 2,3-Bis(3-hydroxytetradecanoyl)-beta-D-glucosaminyl 1-phosphate + UMP  (cytosol)
   Genes: A1YE_RS17790